One subsystem of Enterobacter aerogenes (ChildrenGutMicrobialGEMs), a genome-scale metabolic model of Klebsiella aerogenes: 5 reactions.

1. myo-Inositol 4-phosphate phosphahydrolase, EC 3.1.3.25
   H2O + Inositol 4-phosphate -> H+ + Phosphate + L-Inositol  (cyrosol)

2. 2,4,6/3,5-Pentahydroxycyclohexanone hydro-lyase, EC 4.2.1.44
   2-Inosose -> H2O + DKDI  (cyrosol)

3. rxn12147, EC 3.7.1.-
   H2O + DKDI -> H+ + 5-Deoxy glucuronic acid  (cyrosol)

4. rxn12146, EC 5.3.1.-
   5-Deoxy glucuronic acid <-> DKH  (cyrosol)

5. myo-Inositol 1-phosphate phosphahydrolase, EC 3.1.3.25
   H2O + Inositol 1-phosphate -> H+ + Phosphate + L-Inositol  (cyrosol)

Subsystem: Inositol phosphate metabolism